# Cardiolipin Biosynthesis CL(15:0/i-17:0/18:2(9Z,11Z)/22:0) (SMP0663689)

Organism: Rattus norvegicus
Category: Metabolite Pathway / Metabolic
Propagated by homology from SMP0223176

## Description
Cardiolipin (CL) is an important component of the inner mitochondrial membrane where it constitutes about 20% of the total lipid composition. It is essential for the optimal function of numerous enzymes that are involved in mitochondrial energy metabolism (Wikipedia). Cardiolipin biosynthesis occurs mainly in the mitochondria, but there also exists an alternative synthesis route for CDP-diacylglycerol that takes place in the endoplasmic reticulum. This second route may supplement this pathway. All membrane-localized enzymes are coloured dark green in the image. First, dihydroxyacetone phosphate (or glycerone phosphate) from glycolysis is used by the cytosolic enzyme glycerol-3-phosphate dehydrogenase [NAD(+)] to synthesize sn-glycerol 3-phosphate. Second, the mitochondrial outer membrane enzyme glycerol-3-phosphate acyltransferase esterifies an acyl-group to the sn-1 position of sn-glycerol 3-phosphate to form 1-acyl-sn-glycerol 3-phosphate (lysophosphatidic acid or LPA). Third, the enzyme 1-acyl-sn-glycerol-3-phosphate acyltransferase converts LPA into phosphatidic acid (PA or 1,2-diacyl-sn-glycerol 3-phosphate) by esterifying an acyl-group to the sn-2 position of the glycerol backbone. PA is then transferred to the inner mitochondrial membrane to continue cardiolipin synthesis. Fourth, magnesium-dependent phosphatidate cytidylyltransferase catalyzes the conversion of PA into CDP-diacylglycerol. Fifth, CDP-diacylglycerol--glycerol-3-phosphate 3-phosphatidyltransferase synthesizes phosphatidylglycerophosphate (PGP). Sixth, phosphatidylglycerophosphatase and protein-tyrosine phosphatase dephosphorylates PGP to form phosphatidylglycerol (PG). Last, cardiolipin synthase catalyzes the synthesis of cardiolipin by transferring a phosphatidyl group from a second CDP-diacylglycerol to PG. It requires a divalent metal cation cofactor.

## References
PMID 15057822, PMID 22673903, PMID 15489334, PMID 15632090